One subsystem of AGORA2 Acinetobacter lwoffii CIP 70 31, a genome-scale metabolic model of Acinetobacter lwoffii CIP 70 31, version 2.01: 30 reactions and 19 genes.

1. 3-deoxy-D-manno-octulosonic-acid 8-phosphate synthease, reversible, EC 2.5.1.55
   D-Arabinose 5-phosphate + H2O + Phosphoenolpyruvate ⇌ 3-Deoxy-D-manno-octulosonate 8-phosphate + phosphate  (cytosol)
   Genes: F924_RS00220

2. 3-deoxy-manno-octulosonate-8-phosphatase, EC 3.1.3.45
   H2O + 3-Deoxy-D-manno-octulosonate 8-phosphate → 3-Deoxy-D-manno-2-octulosonate + phosphate  (cytosol)
   Genes: PYW33_RS08960 [WP_004279958.1] or F924_RS11710

3. 3-deoxy-manno-octulosonate cytidylyltransferase, EC 2.7.7.38
   CTP + 3-Deoxy-D-manno-2-octulosonate → CMP-3-deoxy-D-manno-octulosonate + Diphosphate  (cytosol)
   Genes: (WP_004278879.1 or F924_RS08110) or F924_RS03065

4. 3-deoxy-D-manno-octulosonic acid transferase, EC 2.4.99.13
   CMP-3-deoxy-D-manno-octulosonate + KDO-lipid IV(A) ⇌ CMP + H+ + KDO(2)-lipid IV(A)  (cytosol)

5. Endotoxin Synthesis (lauroyl transferase), EC 2.3.1.-
   Dodecanoyl-ACP (n-C12:0ACP) + KDO(2)-lipid IV(A) → acyl carrier protein + KDO(2)-lipid IV(A) with laurate  (cytosol)
   Genes: F924_RS09885 or F924_RS07160 or F924_RS06265

6. Endotoxin Synthesis (myristoyl transferase), EC 2.3.1.-
   KDO(2)-lipid IV(A) with laurate + Myristoyl-ACP (n-C14:0ACP) → acyl carrier protein + KDO(2)-lipid (A)  (cytosol)

7. heptosyltransferase I (LPS core synthesis), EC 2.4.1.-
   ADP-L-glycero-D-manno-heptose + KDO(2)-lipid (A) → ADP + H+ + heptosyl-kdo2-lipidA  (cytosol)

8. heptosyltransferase II (LPS core synthesis), EC 2.4.1.-
   ADP-L-glycero-D-manno-heptose + heptosyl-kdo2-lipidA → ADP + H+ + heptosyl-heptosyl-kdo2-lipidA  (cytosol)

9. LPS heptose kinase I (LPS core synthesis), EC 2.7.1.166
   ATP + heptosyl-heptosyl-kdo2-lipidA → ADP + H+ + phospho-heptosyl-heptosyl-kdo2-lipidA  (cytosol)

10. heptosyltransferase III (LPS core synthesis), EC 2.4.1.-
   ADP-L-glycero-D-manno-heptose + phospho-heptosyl-heptosyl-kdo2-lipidA → ADP + H+ + heptosyl-phospho-heptosyl-heptosyl-kdo2-lipidA  (cytosol)

11. LPS heptose kinase II (LPS core synthesis), EC 2.7.1.167
   ATP + heptosyl-phospho-heptosyl-heptosyl-kdo2-lipidA → ADP + H+ + phospho-heptosyl-phospho-heptosyl-heptosyl-kdo2-lipidA  (cytosol)

12. 3-deoxy-D-manno-octulosonic acid transferase III (LPS core biosynthesis), EC 2.4.99.12
   CMP-3-deoxy-D-manno-octulosonate + phospho-heptosyl-phospho-heptosyl-heptosyl-kdo2-lipidA → CMP + H+ + kdo-phospho-heptosyl-phospho-heptosyl-heptosyl-kdo2-lipidA  (cytosol)

13. rhamnosyltransferase I (LPS core biosynthesis), EC 2.4.1.-
   dTDP-L-rhamnose + kdo-phospho-heptosyl-phospho-heptosyl-heptosyl-kdo2-lipidA → dTDP + H+ + inner core oligosaccharide lipid A (E coli)  (cytosol)

14. glucosyltransferase I (LPS core synthesis), EC 2.4.1.-
   inner core oligosaccharide lipid A (E coli) + UDPglucose → glucosyl-inner core oligosaccharide lipid A + H+ + UDP  (cytosol)

15. galactosyltransferase I (LPS core synthesis), EC 2.4.1.-
   glucosyl-inner core oligosaccharide lipid A + UDPglucose → galactosyl-glucosyl-inner core oligosaccharide lipid A + H+ + UDP  (cytosol)

16. glucosyltransferase II (LPS core synthesis), EC 2.4.1.-
   galactosyl-glucosyl-inner core oligosaccharide lipid A + UDPglucose → glucosyl-galactosyl-glucosyl-inner core oligosaccharide lipid A + H+ + UDP  (cytosol)

17. glucosyltransferase III (LPS core synthesis), EC 2.4.1.-
   glucosyl-galactosyl-glucosyl-inner core oligosaccharide lipid A + UDPglucose → glucosyl-glucosyl-galactosyl-glucosyl-inner core oligosaccharide lipid A + H+ + UDP  (cytosol)

18. heptosyltransferase IV (LPS core synthesis), EC 2.4.1.56
   ADP-L-glycero-D-manno-heptose + glucosyl-glucosyl-galactosyl-glucosyl-inner core oligosaccharide lipid A → ADP + core oligosaccharide lipid A + H+  (cytosol)

19. 3-deoxy-D-manno-octulosonic acid transferase, EC 2.4.99.12
   CMP-3-deoxy-D-manno-octulosonate + 2,3,23-Tetrakis(beta-hydroxymyristoyl)-D-glucosaminyl-1,6-beta-D-glucosamine 1,4-bisphosphate → CMP + H+ + KDO-lipid IV(A)  (cytosol)

20. sedoheptulose 7-phosphate isomerase (reversible), EC 5.3.1.-
   Sedoheptulose 7-phosphate ⇌ D-Glycero-D-manno-heptose 7-phosphate  (cytosol)

21. D-glycero-D-manno-heptose 7-phosphate kinase, EC 2.7.1.167, 2.7.7.70
   ATP + D-Glycero-D-manno-heptose 7-phosphate → ADP + D-Glycero-D-manno-heptose 1,7-bisphosphate + H+  (cytosol)

22. D-glycero-D-manno-heptose 1,7-bisphosphate phosphatase, EC 3.1.3.82, 3.1.3.83
   D-Glycero-D-manno-heptose 1,7-bisphosphate + H2O → D-Glycero-D-manno-heptose 1-phosphate + phosphate  (cytosol)
   Genes: WP_005104713.1

23. D-glycero-D-manno-hepose 1-phosphate adenyltransferase, EC 2.7.1.167, 2.7.7.70
   ATP + D-Glycero-D-manno-heptose 1-phosphate + H+ → ADP-D-glycero-D-manno-heptose + Diphosphate  (cytosol)

24. ADP-D-glycero-D-manno-heptose epimerase, EC 5.1.3.20
   ADP-D-glycero-D-manno-heptose → ADP-L-glycero-D-manno-heptose  (cytosol)

25. dTDP-4-dehydrorhamnose reductase, reversible, EC 1.1.1.133
   dTDP-4-dehydro-6-deoxy-L-mannose(2-) + H+ + NADPH ⇌ dTDP-L-rhamnose + NADP+  (cytosol)

26. UDP-3-O-acetylglucosamine deacetylase, EC 3.5.1.108
   H2O + UDP-3-O-(3-hydroxytetradecanoyl)-N-acetylglucosamine → Acetate + UDP-3-O-(3-hydroxytetradecanoyl)-D-glucosamine  (cytosol)
   Genes: F924_RS16995 or lpxC [WP_004647241.1]

27. UDP-3-O-(3-hydroxymyristoyl)glucosamine acyltransferase, EC 2.3.1.191
   (R)-3-Hydroxytetradecanoyl-[acyl-carrier protein] + UDP-3-O-(3-hydroxytetradecanoyl)-D-glucosamine → acyl carrier protein + H+ + UDP-2,3-bis(3-hydroxytetradecanoyl)glucosamine  (cytosol)
   Genes: F924_RS03040

28. Lipid A disaccaride synthase, EC 2.4.1.182
   2,3-Bis(3-hydroxytetradecanoyl)-beta-D-glucosaminyl 1-phosphate + UDP-2,3-bis(3-hydroxytetradecanoyl)glucosamine → H+ + Lipid A Disaccharide + UDP  (cytosol)
   Genes: WP_005100117.1 or F924_RS00510

29. Tetraacyldisaccharide 4kinase, EC 2.7.1.130
   ATP + Lipid A Disaccharide → ADP + H+ + 2,3,23-Tetrakis(beta-hydroxymyristoyl)-D-glucosaminyl-1,6-beta-D-glucosamine 1,4-bisphosphate  (cytosol)
   Genes: WP_005103480.1 or F924_RS08115

30. UDP-sugar hydrolase, EC 3.6.1.45
   H2O + UDP-2,3-bis(3-hydroxytetradecanoyl)glucosamine → 2 H+ + 2,3-Bis(3-hydroxytetradecanoyl)-beta-D-glucosaminyl 1-phosphate + UMP  (cytosol)
   Genes: F924_RS02905 or PYW33_RS08570 [WP_004646748.1]

Genes: F924_RS09885, F924_RS07160, F924_RS06265, WP_005104713.1, WP_004278879.1, F924_RS08110, F924_RS03065, PYW33_RS08960, F924_RS11710, F924_RS00220, WP_005100117.1, F924_RS00510, WP_005103480.1, F924_RS08115, F924_RS03040, F924_RS16995, lpxC, F924_RS02905, PYW33_RS08570

Subsystem: Lipopolysaccharide biosynthesis